# Sulfur cycle - Algoriphagus halophytocola
KEGG pathway ahao01320
Organism: Algoriphagus halophytocola (Prokaryotes > Bacteria > Bacteroidota > Algoriphagus)
The steps and any description are KEGG's general ones. This genome's genes are matched to them by orthology.
Only part of this genome's gene assignments is listed here.
Class: Pathway map

Assimilatory sulfate reduction, sulfate => H2S (module M00176, complete in this genome):
Step 1: Sulfate => Adenylyl sulfate. ATP + Sulfate <=> Diphosphate + Adenylyl sulfate (R00529, EC 2.7.7.4). Catalysed by sulfate adenylyltransferase subunit 2: cysD (OM944_05140), cysD (OM944_10405).
Step 2: Adenylyl sulfate => 3'-Phosphoadenylyl sulfate. ATP + Adenylyl sulfate <=> ADP + 3'-Phosphoadenylyl sulfate (R00509, EC 2.7.1.25). Catalysed by adenylylsulfate kinase: cysC (OM944_05145).
Step 3: 3'-Phosphoadenylyl sulfate => Sulfite. Reaction R02021.
Step 4: Sulfite => Hydrogen sulfide. Reaction R00858 or R00859.

Further reactions:
  Hydrogen sulfide => L-Cysteine. O-Acetyl-L-serine + Hydrogen sulfide <=> L-Cysteine + Acetate (R00897, EC 2.5.1.47). Catalysed by cysteine synthase: OM944_10665.

Modules complete in this genome:
  Cysteine biosynthesis, serine => cysteine (M00021)
  Assimilatory sulfate reduction, sulfate => H2S (M00176)
